ATP-driven transport in an organism or community that the file does not name
Subsystem of 1208 (emmaatlls/git_repository_emma), a genome-scale metabolic model of an organism or community that the file does not name. It holds 11 reactions and 9 genes.
The model file names no subsystems; reactions are grouped by the subsystem or pathway that their identifiers have in BiGG, VMH, KEGG or MetaCyc, so a group may be only a fragment of its pathway.

1. L-arginine transport via ABC system, EC 3.6.3.21
   L-Arginine [extracellular space] + ATP [cytosol] + H2O [cytosol] -> ADP [cytosol] + L-Arginine [cytosol] + H+ [cytosol] + Phosphate [cytosol]
   Genes: GJPKOK_00616 or GJPKOK_01127 or GJPKOK_01440 or GJPKOK_01482 or (GJPKOK_01127 and GJPKOK_01482)
   Rhea 29879, 29880; MetaNetX MNXR95952

2. L-asparagine transport via ABC system
   L-Asparagine [extracellular space] + ATP [cytosol] + H2O [cytosol] -> ADP [cytosol] + L-Asparagine [cytosol] + H+ [cytosol] + Phosphate [cytosol]
   Genes: GJPKOK_00616 or GJPKOK_01440 or GJPKOK_01482
   MetaNetX MNXR96065

3. Glycine transport via ABC system
   ATP [cytosol] + Glycine [extracellular space] + H2O [cytosol] -> ADP [cytosol] + Glycine [cytosol] + H+ [cytosol] + Phosphate [cytosol]
   Genes: GJPKOK_00616 or GJPKOK_01440 or GJPKOK_01482
   MetaNetX MNXR100367

4. L-lysine transport via ABC system, EC 3.6.3.21
   ATP [cytosol] + H2O [cytosol] + L-Lysine [extracellular space] -> ADP [cytosol] + H+ [cytosol] + L-Lysine [cytosol] + Phosphate [cytosol]
   Genes: GJPKOK_00616 or GJPKOK_01440 or GJPKOK_01482
   Rhea 29887, 29888; MetaNetX MNXR101265

5. NAabc
   ATP [cytosol] + H2O [cytosol] + Sodium [extracellular space] -> ADP [cytosol] + H+ [cytosol] + Sodium [cytosol] + Phosphate [cytosol]
   Genes: GJPKOK_01670

6. PHEabc
   ATP [cytosol] + H2O [cytosol] + L-Phenylalanine [extracellular space] -> ADP [cytosol] + H+ [cytosol] + L-Phenylalanine [cytosol] + Phosphate [cytosol]
   Genes: GJPKOK_00616 or GJPKOK_01440 or GJPKOK_01482

7. Raffinose transport via ABC system (import)
   ATP [cytosol] + H2O [cytosol] + Raffinose [extracellular space] -> ADP [cytosol] + H+ [cytosol] + Phosphate [cytosol] + Raffinose [cytosol]
   Genes: GJPKOK_03884 and GJPKOK_03886
   MetaNetX MNXR103417

8. L-serine transport via ABC system
   ATP [cytosol] + H2O [cytosol] + L-Serine [extracellular space] -> ADP [cytosol] + H+ [cytosol] + Phosphate [cytosol] + L-Serine [cytosol]
   Genes: GJPKOK_00616 or GJPKOK_01440 or GJPKOK_01482
   MetaNetX MNXR104351

9. L-threonine transport via ABC system
   ATP [cytosol] + H2O [cytosol] + L-Threonine [extracellular space] -> ADP [cytosol] + H+ [cytosol] + Phosphate [cytosol] + L-Threonine [cytosol]
   Genes: GJPKOK_00616 or GJPKOK_01440 or GJPKOK_01482 or (GJPKOK_00029 and GJPKOK_00031)
   MetaNetX MNXR104849

10. TRPabc
   ATP [cytosol] + H2O [cytosol] + L-Tryptophan [extracellular space] -> ADP [cytosol] + H+ [cytosol] + Phosphate [cytosol] + L-Tryptophan [cytosol]
   Genes: GJPKOK_00616 or GJPKOK_01440 or GJPKOK_01482

11. TYRabc
   ATP [cytosol] + H2O [cytosol] + L-Tyrosine [extracellular space] -> ADP [cytosol] + H+ [cytosol] + Phosphate [cytosol] + L-Tyrosine [cytosol]
   Genes: GJPKOK_00616 or GJPKOK_01440 or GJPKOK_01482

Genes: GJPKOK_00616, GJPKOK_01127, GJPKOK_01440, GJPKOK_01482, GJPKOK_01670, GJPKOK_03884, GJPKOK_03886, GJPKOK_00029, GJPKOK_00031